# Metabolic pathways - Burkholderia multivorans ATCC 17616 (JGI) (part 7 of 10)
KEGG pathway bmu01100
Organism: Burkholderia multivorans ATCC 17616 (JGI) (Prokaryotes > Bacteria > Betaproteobacteria > Burkholderia)
Genes are placed on KEGG's reference pathway by orthology. The organism may not use every step.

## Further reactions
(S)-Malate <=> Pyruvate + CO2. (S)-Malate + NADP+ <=> Pyruvate + CO2 + NADPH + H+ (R00216, EC 1.1.1.40). Catalysed by malate dehydrogenase (oxaloacetate-decarboxylating)(NADP+): Bmul_0220, Bmul_2754.
1-Acyl-sn-glycerol 3-phosphate <=> Phosphatidate. Phosphatidate + CoA <=> 1-Acyl-sn-glycerol 3-phosphate + Acyl-CoA (R02241, EC 2.3.1.51). Catalysed by 1-acyl-sn-glycerol-3-phosphate acyltransferase: Bmul_0595, Bmul_2519.
(S)-1-Pyrroline-5-carboxylate <=> L-Proline. L-Proline + NAD+ <=> (S)-1-Pyrroline-5-carboxylate + NADH + H+ (R01248, EC 1.5.1.2). Catalysed by pyrroline-5-carboxylate reductase: Bmul_2656.
N6-Hydroxy-L-lysine <=> N6-Acetyl-N6-hydroxy-L-lysine. Acetyl-CoA + N6-Hydroxy-L-lysine <=> CoA + N6-Acetyl-N6-hydroxy-L-lysine (R03168, EC 2.3.1.102). Catalysed by acetyl CoA:N6-hydroxylysine acetyl transferase: Bmul_1592, Bmul_1596.
Prephenate <=> 3-(4-Hydroxyphenyl)pyruvate. Prephenate + NAD+ <=> 3-(4-Hydroxyphenyl)pyruvate + CO2 + NADH + H+ (R01728, EC 1.3.1.12). Catalysed by prephenate dehydrogenase: Bmul_2260.
Prephenate <=> L-Arogenate. Oxaloacetate + L-Arogenate <=> L-Aspartate + Prephenate (R01731, EC 2.6.1.57). Catalysed by aromatic-amino-acid transaminase: Bmul_1066, Bmul_4268.
Benzaldehyde <=> Benzoate. Benzaldehyde + NAD+ + H2O <=> Benzoate + NADH + H+ (R01419, EC 1.2.1.28). Catalysed by benzaldehyde dehydrogenase (NAD): Bmul_0715.
Pectate <=> Digalacturonate. Pectate + H2O <=> Digalacturonate + Pectate (R02360, EC 3.2.1.15). Catalysed by polygalacturonase: Bmul_5982.
L-Ornithine <=> D-Ornithine (R00672, EC 5.1.1.10). Catalysed by amino-acid racemase: Bmul_1127.
L-Arogenate <=> L-Phenylalanine. L-Arogenate <=> L-Phenylalanine + H2O + CO2 (R00691, EC 4.2.1.51, 4.2.1.91). Catalysed by cyclohexadienyl dehydratase: Bmul_0111; chorismate mutase / prephenate dehydratase: Bmul_2261.
N-Acylsphingosine <=> Glucosylceramide. UDP-glucose + N-Acylsphingosine <=> UDP + Glucosylceramide (R01497, EC 2.4.1.80). Catalysed by ceramide glucosyltransferase: Bmul_2134.
Starch <=> D-Glucose 1-phosphate. Starch + Orthophosphate <=> Amylose + D-Glucose 1-phosphate (R02111, EC 2.4.1.1). Catalysed by 4-alpha-glucanotransferase: Bmul_5486.
D-Glucose 1-phosphate <=> D-Glucose 6-phosphate (R08639, EC 5.4.2.2). Catalysed by phosphomannomutase / phosphoglucomutase: Bmul_2497.
Hexadecanoic acid <=> Palmitoyl-CoA. ATP + Hexadecanoic acid + CoA <=> AMP + Palmitoyl-CoA + Diphosphate (R01280, EC 6.2.1.3). Catalysed by long-chain-fatty-acid---CoA ligase: Bmul_0738, Bmul_1720, Bmul_2461, Bmul_2848, Bmul_5361.
Ubiquinone + NADH + H+ => Ubiquinol + NAD+. Ubiquinone + NADH + H+ + 4 H+ <=> Ubiquinol + NAD+ + 4 H+ (R11945, EC 7.1.1.2). Catalysed by NADH-quinone oxidoreductase subunit A: Bmul_1028; NADH-quinone oxidoreductase subunit B: Bmul_1029; NADH-quinone oxidoreductase subunit C: Bmul_1030; NADH-quinone oxidoreductase subunit D: Bmul_1031; NADH-quinone oxidoreductase subunit E: Bmul_1032; NADH-quinone oxidoreductase subunit F: Bmul_1033; NADH-quinone oxidoreductase subunit G: Bmul_1034; NADH-quinone oxidoreductase subunit H: Bmul_1035; NADH-quinone oxidoreductase subunit I: Bmul_1036; NADH-quinone oxidoreductase subunit J: Bmul_1037; NADH-quinone oxidoreductase subunit K: Bmul_1038; NADH-quinone oxidoreductase subunit L: Bmul_1039; NADH-quinone oxidoreductase subunit M: Bmul_1040, Bmul_1208; NADH-quinone oxidoreductase subunit N: Bmul_1041.
D-Ribose 5-phosphate <=> 5-Phospho-alpha-D-ribose 1-diphosphate. ATP + D-Ribose 5-phosphate <=> AMP + 5-Phospho-alpha-D-ribose 1-diphosphate (R01049, EC 2.7.6.1). Catalysed by ribose-phosphate pyrophosphokinase: Bmul_0513, Bmul_5925.
2-Oxoadipate <=> Glutaryl-CoA. 2-Oxoadipate + CoA + NAD+ <=> Glutaryl-CoA + CO2 + NADH + H+ (R01933, EC 1.2.1.-). Catalysed by dihydrolipoyl dehydrogenase: Bmul_1135, Bmul_1745, Bmul_3949; 2-oxoglutarate dehydrogenase E2 component (dihydrolipoamide succinyltransferase): Bmul_1746.
3-Dehydroshikimate <=> 3,4-Dihydroxybenzoate. 3-Dehydroshikimate <=> 3,4-Dihydroxybenzoate + H2O (R01627, EC 4.2.1.118). Catalysed by 3-dehydroshikimate dehydratase: Bmul_3418.
Malonyl-[acyl-carrier protein] + Hexadecanoyl-[acp] <=> 3-Oxostearoyl-[acp]. Hexadecanoyl-[acp] + Malonyl-[acyl-carrier protein] <=> 3-Oxostearoyl-[acp] + Acyl-carrier protein + CO2 (R07762, EC 2.3.1.179). Catalysed by 3-oxoacyl-[acyl-carrier-protein] synthase II: Bmul_2179.
3-Oxostearoyl-[acp] <=> (3R)-3-Hydroxyoctadecanoyl-[acyl-carrier protein]. 3-Oxostearoyl-[acp] + NADPH + H+ <=> (3R)-3-Hydroxyoctadecanoyl-[acyl-carrier protein] + NADP+ (R07763, EC 1.1.1.100). Catalysed by 3-oxoacyl-[acyl-carrier protein] reductase: Bmul_0815, Bmul_0873, Bmul_0905, Bmul_0986, Bmul_1897, Bmul_2181, Bmul_3763, Bmul_3804, Bmul_5087.
(3R)-3-Hydroxyoctadecanoyl-[acyl-carrier protein] <=> (2E)-Octadecenoyl-[acp]. (3R)-3-Hydroxyoctadecanoyl-[acyl-carrier protein] <=> (2E)-Octadecenoyl-[acp] + H2O (R07764, EC 2.3.1.-, 4.2.1.-). Catalysed by 3-hydroxyacyl-[acyl-carrier-protein] dehydratase: Bmul_1268.
(2E)-Octadecenoyl-[acp] <=> Octadecanoyl-[acyl-carrier protein]. (2E)-Octadecenoyl-[acp] + NADH + H+ <=> Octadecanoyl-[acyl-carrier protein] + NAD+ (R07765, EC 1.3.1.9). Catalysed by enoyl-[acyl-carrier protein] reductase I: Bmul_5744.
Retinol <=> Retinal. Retinol + NAD+ <=> Retinal + NADH + H+ (R02124, EC 1.1.1.1). Catalysed by alcohol dehydrogenase: Bmul_1502; S-(hydroxymethyl)glutathione dehydrogenase / alcohol dehydrogenase: Bmul_0693, Bmul_5633; alcohol dehydrogenase, propanol-preferring: Bmul_5179, Bmul_5905.
CoA <=> Acyl-carrier protein. CoA + Apo-[acyl-carrier protein] <=> Adenosine 3',5'-bisphosphate + Acyl-carrier protein (R01625, EC 2.7.8.7, 2.7.8.-). Catalysed by holo-[acyl-carrier protein] synthase: Bmul_2166; 4'-phosphopantetheinyl transferase: Bmul_1096.
Acetoacetyl-CoA <=> Acetoacetate. Succinyl-CoA + Acetoacetate <=> Succinate + Acetoacetyl-CoA (R00410, EC 2.8.3.5). Catalysed by 3-oxoacid CoA-transferase subunit A: Bmul_1784; 3-oxoacid CoA-transferase subunit B: Bmul_1783.
Acetoacetyl-CoA <=> (S)-3-Hydroxybutanoyl-CoA. (S)-3-Hydroxybutanoyl-CoA + NADP+ <=> Acetoacetyl-CoA + NADPH + H+ (R01976, EC 1.1.1.157). Catalysed by 3-hydroxybutyryl-CoA dehydrogenase: Bmul_4125, Bmul_5066, Bmul_5366.
(R)-3-Hydroxybutanoyl-CoA <=> Poly-beta-hydroxybutyrate. n (R)-3-Hydroxybutanoyl-CoA <=> Poly-beta-hydroxybutyrate + n CoA (R04254, EC 2.3.1.304). Catalysed by poly[(R)-3-hydroxyalkanoate] polymerase subunit PhaC: Bmul_1483, Bmul_5894.
Poly-beta-hydroxybutyrate <=> (R)-3-((R)-3-Hydroxybutanoyloxy)butanoate. Poly-beta-hydroxybutyrate + H2O <=> Poly[(R)-3-hydroxybutanoate]x + (R)-3-((R)-3-Hydroxybutanoyloxy)butanoate (R05118, EC 3.1.1.75). Catalysed by poly(3-hydroxybutyrate) depolymerase: Bmul_0953, Bmul_5939.
(R)-3-((R)-3-Hydroxybutanoyloxy)butanoate <=> (R)-3-Hydroxybutanoate. (R)-3-((R)-3-Hydroxybutanoyloxy)butanoate + H2O <=> 2 (R)-3-Hydroxybutanoate (R00048, EC 3.1.1.22). Catalysed by hydroxybutyrate-dimer hydrolase: Bmul_2544.
Crotonoyl-CoA <=> Butanoyl-CoA. Butanoyl-CoA + NAD+ <=> Crotonoyl-CoA + NADH + H+ (R01171, EC 1.3.1.44). Catalysed by enoyl-[acyl-carrier protein] reductase / trans-2-enoyl-CoA reductase (NAD+): Bmul_3324.
Cholesterol <=> 7-Dehydrocholesterol. Cholesterol + Oxygen + NADH + H+ <=> 7-Dehydrocholesterol + NAD+ + 2 H2O (R11007, EC 1.14.19.21). Catalysed by cholesterol 7-desaturase: Bmul_5949.
Cholesterol <=> 7-Dehydrocholesterol. Cholesterol + Oxygen + NADPH + H+ <=> 7-Dehydrocholesterol + NADP+ + 2 H2O (R11008, EC 1.14.19.21). Catalysed by cholesterol 7-desaturase: Bmul_5949.
3-Oxopropanoate <=> beta-Alanine. L-Alanine + 3-Oxopropanoate <=> Pyruvate + beta-Alanine (R00907, EC 2.6.1.18). Catalysed by beta-alanine--pyruvate transaminase: Bmul_2481, Bmul_4294.
3-Oxopropanoate <=> beta-Alanine. beta-Alanine + 2-Oxoglutarate <=> 3-Oxopropanoate + L-Glutamate (R00908, EC 2.6.1.19). Catalysed by 4-aminobutyrate aminotransferase: Bmul_3364.
Propanoyl-CoA <=> Propanoyl phosphate. Propanoyl-CoA + Orthophosphate <=> Propanoyl phosphate + CoA (R00921, EC 2.3.1.8). Catalysed by phosphate acetyltransferase: Bmul_4517, Bmul_5746, Bmul_5893.
Propanoyl-CoA <=> 2-Methylacetoacetyl-CoA. Propanoyl-CoA + Acetyl-CoA <=> CoA + 2-Methylacetoacetyl-CoA (R00927, EC 2.3.1.16). Catalysed by acetyl-CoA acyltransferase: Bmul_0580.
2-Chloro-3-oxoadipate <=> 2,5-Dichloro-4-oxohex-2-enedioate. 2,5-Dichloro-4-oxohex-2-enedioate + 2 NADH + 2 H+ <=> 2-Chloro-3-oxoadipate + Hydrochloric acid + 2 NAD+ (R06848, EC 1.3.1.32). Catalysed by maleylacetate reductase: Bmul_6061, Bmul_6071.
2,5-Dichloro-4-oxohex-2-enedioate <=> 2,5-Dichloro-carboxymethylenebut-2-en-4-olide. 2,5-Dichloro-carboxymethylenebut-2-en-4-olide + H2O <=> 2,5-Dichloro-4-oxohex-2-enedioate (R06835, EC 3.1.1.45). Catalysed by carboxymethylenebutenolidase: Bmul_0184, Bmul_4825, Bmul_5328.
L-Glutamate <=> L-Glutamine. L-Glutamine + H2O <=> L-Glutamate + Ammonia (R00256, EC 3.5.1.2, 6.3.5.5). Catalysed by glutaminase: Bmul_3676; carbamoyl-phosphate synthase large subunit: Bmul_2028; carbamoyl-phosphate synthase small subunit: Bmul_2030.
L-Glutamate <=> D-Glutamate (R00260, EC 5.1.1.3). Catalysed by glutamate racemase: Bmul_1080.
2-Oxoglutarate <=> L-Glutamate. 2 L-Glutamate + NADP+ <=> L-Glutamine + 2-Oxoglutarate + NADPH + H+ (R00114, EC 1.4.1.13). Catalysed by glutamate synthase (NADPH) large chain: Bmul_0305; glutamate synthase (NADPH) small chain: Bmul_0306.
L-Glutamate <=> (S)-1-Pyrroline-5-carboxylate. (S)-1-Pyrroline-5-carboxylate + NAD+ + 2 H2O <=> L-Glutamate + NADH + H+ (R00707, EC 1.2.1.88). Catalysed by RHH-type transcriptional regulator, proline utilization regulon repressor / proline dehydrogenase / delta 1-pyrroline-5-carboxylate dehydrogenase: Bmul_0114.
2-Oxoglutarate <=> L-Glutamate. L-Glutamate + NAD+ + H2O <=> 2-Oxoglutarate + Ammonia + NADH + H+ (R00243, EC 1.4.1.2, 1.4.1.3). Catalysed by glutamate dehydrogenase (NAD(P)+): Bmul_2715; glutamate dehydrogenase: Bmul_4010.
Glyoxylate <=> 2-Hydroxy-3-oxopropanoate. 2 Glyoxylate <=> 2-Hydroxy-3-oxopropanoate + CO2 (R00013, EC 4.1.1.47). Catalysed by tartronate-semialdehyde synthase: Bmul_1396.
2-Hydroxy-3-oxopropanoate <=> 2-Dehydro-3-deoxy-D-glucarate. 2-Hydroxy-3-oxopropanoate + Pyruvate <=> 2-Dehydro-3-deoxy-D-glucarate (R03277, EC 4.1.2.20). Catalysed by 2-dehydro-3-deoxyglucarate aldolase: Bmul_3113.
Glyoxylate <=> Glycolate. Glycolate + NADP+ <=> Glyoxylate + NADPH + H+ (R00465, EC 1.1.1.79). Catalysed by glyoxylate/hydroxypyruvate/2-ketogluconate reductase: Bmul_1528, Bmul_2200; glyoxylate/hydroxypyruvate reductase: Bmul_2954.
L-erythro-4-Hydroxyglutamate <=> L-1-Pyrroline-3-hydroxy-5-carboxylate. L-1-Pyrroline-3-hydroxy-5-carboxylate + NAD+ + 2 H2O <=> L-erythro-4-Hydroxyglutamate + NADH + H+ (R04444, EC 1.2.1.88). Catalysed by RHH-type transcriptional regulator, proline utilization regulon repressor / proline dehydrogenase / delta 1-pyrroline-5-carboxylate dehydrogenase: Bmul_0114.
L-erythro-4-Hydroxyglutamate <=> L-1-Pyrroline-3-hydroxy-5-carboxylate. L-1-Pyrroline-3-hydroxy-5-carboxylate + NADP+ + 2 H2O <=> L-erythro-4-Hydroxyglutamate + NADPH + H+ (R04445, EC 1.2.1.88). Catalysed by RHH-type transcriptional regulator, proline utilization regulon repressor / proline dehydrogenase / delta 1-pyrroline-5-carboxylate dehydrogenase: Bmul_0114.
L-erythro-4-Hydroxyglutamate <=> L-4-Hydroxyglutamate semialdehyde. L-erythro-4-Hydroxyglutamate + NADH + H+ <=> L-4-Hydroxyglutamate semialdehyde + NAD+ + H2O (R05051, EC 1.2.1.88). Catalysed by RHH-type transcriptional regulator, proline utilization regulon repressor / proline dehydrogenase / delta 1-pyrroline-5-carboxylate dehydrogenase: Bmul_0114.
(4R)-4-Hydroxy-2-oxoglutarate <=> L-erythro-4-Hydroxyglutamate. D-Aspartate + (4R)-4-Hydroxy-2-oxoglutarate <=> Oxaloacetate + L-erythro-4-Hydroxyglutamate (R05053, EC 2.6.1.21). Catalysed by D-alanine transaminase: Bmul_0412.
Glyoxylate <=> Glycolate. Glycolate + Acceptor <=> Glyoxylate + Reduced acceptor (R00476, EC 1.1.99.14). Catalysed by glycolate dehydrogenase FAD-linked subunit: Bmul_2652; glycolate dehydrogenase FAD-binding subunit: Bmul_2653; glycolate dehydrogenase iron-sulfur subunit: Bmul_2654.
Pyridoxine <=> Pyridoxine phosphate. ATP + Pyridoxine <=> ADP + Pyridoxine phosphate (R01909, EC 2.7.1.35). Catalysed by pyridoxine kinase: Bmul_2138.
Hydroxypyruvate <=> 2-Hydroxy-3-oxopropanoate (R01394, EC 5.3.1.22). Catalysed by hydroxypyruvate isomerase: Bmul_1395.
Glycine <=> L-2-Amino-3-oxobutanoic acid. Acetyl-CoA + Glycine <=> CoA + L-2-Amino-3-oxobutanoic acid (R00371, EC 2.3.1.29). Catalysed by glycine C-acetyltransferase: Bmul_5321.
Glycine <=> L-Threonine. L-Threonine <=> Glycine + Acetaldehyde (R00751, EC 4.1.2.48). Catalysed by threonine aldolase: Bmul_3310.
L-Threonine <=> L-2-Amino-3-oxobutanoic acid. L-Threonine + NAD+ <=> L-2-Amino-3-oxobutanoic acid + NADH + H+ (R01465, EC 1.1.1.103). Catalysed by threonine 3-dehydrogenase: Bmul_5320.
alpha-Aminopropiononitrile <=> Alanine. alpha-Aminopropiononitrile + 2 H2O <=> Alanine + Ammonia (R03542, EC 3.5.5.1). Catalysed by nitrilase: Bmul_2680.
gamma-Amino-gamma-cyanobutanoate <=> Glutamate. gamma-Amino-gamma-cyanobutanoate + 2 H2O <=> Glutamate + Ammonia (R01887, EC 3.5.5.1). Catalysed by nitrilase: Bmul_2680.
Pyruvate <=> (S)-Lactate. (S)-Lactate + 2 Ferricytochrome c <=> Pyruvate + 2 Ferrocytochrome c + 2 H+ (R00196, EC 1.1.2.3). Catalysed by L-lactate dehydrogenase (cytochrome): Bmul_1696, Bmul_5795.
Acetate <=> Acetyl adenylate. ATP + Acetate <=> Diphosphate + Acetyl adenylate (R00316, EC 6.2.1.1). Catalysed by acetyl-CoA synthetase: Bmul_1085, Bmul_1992, Bmul_3657, Bmul_5345, Bmul_5976.
Acetyl adenylate <=> Acetyl-CoA. Acetyl adenylate + CoA <=> AMP + Acetyl-CoA (R00236, EC 6.2.1.1). Catalysed by acetyl-CoA synthetase: Bmul_1085, Bmul_1992, Bmul_3657, Bmul_5345, Bmul_5976.
Acetaldehyde <=> Acetate. Acetaldehyde + NAD+ + H2O <=> Acetate + NADH + H+ (R00710, EC 1.2.1.3). Catalysed by aldehyde dehydrogenase (NAD+): Bmul_0874, Bmul_1505, Bmul_4984, Bmul_6014, Bmul_6072.
Acetaldehyde <=> Acetate. Acetaldehyde + NADP+ + H2O <=> Acetate + NADPH + H+ (R00711, EC 1.2.1.-). Catalysed by aldehyde dehydrogenase: Bmul_0132.
Phosphonoacetaldehyde <=> Phosphonoacetate. Phosphonoacetaldehyde + NAD+ + H2O <=> Phosphonoacetate + NADH + H+ (R04251, EC 1.2.1.-). Catalysed by phosphonoacetaldehyde dehydrogenase: Bmul_3133, Bmul_3428, Bmul_4512.
Phosphonoacetate <=> Acetate. Phosphonoacetate + H2O <=> Acetate + Orthophosphate (R00318, EC 3.11.1.2). Catalysed by phosphonoacetate hydrolase: Bmul_3134, Bmul_3427.
Pyruvate <=> (R)-Lactate. (R)-Lactate + 2 Ferricytochrome c <=> Pyruvate + 2 Ferrocytochrome c + 2 H+ (R00197, EC 1.1.2.4). Catalysed by D-lactate dehydrogenase (cytochrome): Bmul_2651.
Acetyl phosphate <=> Acetate. Acetyl phosphate + H2O <=> Acetate + Orthophosphate (R00317, EC 3.6.1.7). Catalysed by acylphosphatase: Bmul_3258.
Pyruvate <=> Acetyl-CoA. Pyruvate + CoA + NAD+ <=> Acetyl-CoA + CO2 + NADH + H+ (R00209, EC 1.2.1.104). Catalysed by pyruvate dehydrogenase E1 component: Bmul_1133; dihydrolipoyl dehydrogenase: Bmul_1135, Bmul_1745, Bmul_3949; pyruvate dehydrogenase E2 component (dihydrolipoyllysine-residue acetyltransferase): Bmul_1134, Bmul_1436.
Pyruvate <=> (R)-Lactate. (R)-Lactate + NAD+ <=> Pyruvate + NADH + H+ (R00704, EC 1.1.1.28). Catalysed by D-lactate dehydrogenase: Bmul_2558.
Pyruvate <=> L-Cysteine. L-Cysteine + H2O <=> Hydrogen sulfide + Pyruvate + Ammonia (R00782, EC 4.4.1.13). Catalysed by cysteine-S-conjugate beta-lyase: Bmul_1491.
L-Cystine <=> Thiocysteine. L-Cystine + H2O <=> Pyruvate + Ammonia + Thiocysteine (R02408, EC 4.4.1.13). Catalysed by cysteine-S-conjugate beta-lyase: Bmul_1491.
Pyruvate <=> D-Alanine. D-Alanine + 2-Oxoglutarate <=> Pyruvate + D-Glutamate (R01148, EC 2.6.1.21). Catalysed by D-alanine transaminase: Bmul_0412.
D-Alanine <=> D-Alanyl-D-alanine. ATP + 2 D-Alanine <=> ADP + Orthophosphate + D-Alanyl-D-alanine (R01150, EC 6.3.2.4). Catalysed by D-alanine-D-alanine ligase: Bmul_2834.
Pyruvate <=> D-Alanine. D-Amino acid + Pyruvate <=> 2-Oxo acid + D-Alanine (R01344, EC 2.6.1.21). Catalysed by D-alanine transaminase: Bmul_0412.
Pyruvate <=> Mercaptopyruvate. Mercaptopyruvate + Thioredoxin <=> Hydrogen sulfide + Pyruvate + Thioredoxin disulfide (R03105, EC 2.8.1.2). Catalysed by thiosulfate/3-mercaptopyruvate sulfurtransferase: Bmul_4824.
L-Cysteine <=> D-Cysteine (R00903, EC 5.1.1.10). Catalysed by amino-acid racemase: Bmul_1127.
Pyruvate <=> Acetate. Pyruvate + Ubiquinone + H2O <=> Acetate + Ubiquinol + CO2 (R03145, EC 1.2.5.1). Catalysed by pyruvate dehydrogenase (quinone): Bmul_5205, Bmul_5505.
L-Cysteine + [Enzyme]-cysteine <=> [Enzyme]-S-sulfanylcysteine. [Enzyme]-cysteine + L-Cysteine <=> [Enzyme]-S-sulfanylcysteine + L-Alanine (R07460, EC 2.8.1.7). Catalysed by cysteine desulfurase: Bmul_1144, Bmul_5190.
Sulfoacetaldehyde <=> Acetyl phosphate. Sulfoacetaldehyde + Orthophosphate <=> Acetyl phosphate + Sulfite (R05651, EC 2.3.3.15). Catalysed by sulfoacetaldehyde acetyltransferase: Bmul_4516.
Taurine <=> Sulfoacetaldehyde. Taurine + H2O + 2 Ferricytochrome c <=> Sulfoacetaldehyde + Ammonia + 2 Ferrocytochrome c + 2 H+ (R01685, EC 1.4.2.-). Catalysed by taurine dehydrogenase small subunit: Bmul_4515; taurine dehydrogenase large subunit: Bmul_4526.
Phosphoenolpyruvate <=> Pyruvate. Nucleoside triphosphate + Pyruvate <=> NDP + Phosphoenolpyruvate (R02320, EC 2.7.1.40). Catalysed by pyruvate kinase: Bmul_0671.
Oxaloacetate <=> L-Aspartate. L-Aspartate + H2O + Oxygen <=> Oxaloacetate + Ammonia + Hydrogen peroxide (R00357, EC 1.4.3.16). Catalysed by L-aspartate oxidase: Bmul_0791.
2-Oxoglutarate <=> Succinyl-CoA. 2-Oxoglutarate + CoA + NAD+ <=> Succinyl-CoA + CO2 + NADH + H+ (R08549, EC 1.2.1.105). Catalysed by 2-oxoglutarate dehydrogenase E1 component: Bmul_1747; dihydrolipoyl dehydrogenase: Bmul_1135, Bmul_1745, Bmul_3949; 2-oxoglutarate dehydrogenase E2 component (dihydrolipoamide succinyltransferase): Bmul_1746.
D-Glutamate <=> D-Glutamine. D-Glutamine + H2O <=> D-Glutamate + Ammonia (R01579, EC 3.5.1.2). Catalysed by glutaminase: Bmul_3676.
L-Glutamine <=> D-Glutamine (R00579, EC 5.1.1.10). Catalysed by amino-acid racemase: Bmul_1127.
trans,trans-Farnesyl diphosphate <=> Squalene. 2 trans,trans-Farnesyl diphosphate + NADPH + H+ <=> Squalene + 2 Diphosphate + NADP+ (R06223, EC 2.5.1.21). Catalysed by farnesyl-diphosphate farnesyltransferase: Bmul_4328.
Long-chain acyl-[acyl-carrier protein] <=> 5'-Methylthioadenosine. Acyl-[acyl-carrier protein] + S-Adenosyl-L-methionine <=> Acyl-carrier protein + 5'-Methylthioadenosine + N-Acyl-L-homoserine lactone (R08940, EC 2.3.1.184). Catalysed by acyl homoserine lactone synthase: Bmul_3969.
Succinate semialdehyde <=> 2,4-Dihydroxyhept-2-enedioate. Succinate semialdehyde + Pyruvate <=> 2,4-Dihydroxyhept-2-enedioate (R01647, EC 4.1.2.52). Catalysed by 4-hydroxy-2-oxoheptanedioate aldolase: Bmul_4368.
2-Methylpropanoyl-CoA <=> 2-Methylprop-2-enoyl-CoA. 2-Methylpropanoyl-CoA + Acceptor <=> 2-Methylprop-2-enoyl-CoA + Reduced acceptor (R02661, EC 1.3.8.7). Catalysed by acyl-CoA dehydrogenase: Bmul_1573, Bmul_4392, Bmul_5271.
2-Methylprop-2-enoyl-CoA <=> (S)-3-Hydroxyisobutyryl-CoA. 2-Methylprop-2-enoyl-CoA + H2O <=> (S)-3-Hydroxyisobutyryl-CoA (R04224, EC 4.2.1.17). Catalysed by enoyl-CoA hydratase: Bmul_2850.
(S)-3-Hydroxyisobutyrate <=> (S)-Methylmalonate semialdehyde. (S)-3-Hydroxyisobutyrate + NAD+ <=> (S)-Methylmalonate semialdehyde + NADH + H+ (R05066, EC 1.1.1.31). Catalysed by 3-hydroxyisobutyrate dehydrogenase: Bmul_3659, Bmul_4543, Bmul_4985.
(S)-Methylmalonate semialdehyde <=> Propanoyl-CoA. (S)-Methylmalonate semialdehyde + CoA + NAD+ <=> Propanoyl-CoA + CO2 + NADH + H+ (R00935, EC 1.2.1.27). Catalysed by malonate-semialdehyde dehydrogenase (acetylating) / methylmalonate-semialdehyde dehydrogenase: Bmul_1883, Bmul_3658, Bmul_4293, Bmul_4542.
(S)-Methylmalonate semialdehyde <=> Methylmalonate. (S)-Methylmalonate semialdehyde + NAD+ + H2O <=> Methylmalonate + NADH + H+ (R03869, EC 1.2.1.3). Catalysed by aldehyde dehydrogenase (NAD+): Bmul_0874, Bmul_1505, Bmul_4984, Bmul_6014, Bmul_6072.
(S)-Methylmalonate semialdehyde <=> L-3-Aminoisobutanoate. L-Alanine + (S)-Methylmalonate semialdehyde <=> Pyruvate + L-3-Aminoisobutanoate (R04187, EC 2.6.1.18). Catalysed by beta-alanine--pyruvate transaminase: Bmul_2481, Bmul_4294.
D-Phenylalanine <=> Phenylpyruvate. D-Phenylalanine + H2O + Quinone <=> Phenylpyruvate + Ammonia + Hydroquinone (R01374, EC 1.4.5.1). Catalysed by D-amino-acid dehydrogenase: Bmul_0309, Bmul_2240.
Phenylpyruvate <=> 2-Hydroxyphenylacetate. Phenylpyruvate + Oxygen <=> 2-Hydroxyphenylacetate + CO2 (R01372, EC 1.13.11.27). Catalysed by 4-hydroxyphenylpyruvate dioxygenase: Bmul_0223, Bmul_4226.
D-Phenylalanine <=> Phenylpyruvate. D-Phenylalanine + 2-Oxoglutarate <=> Phenylpyruvate + D-Glutamate (R01582, EC 2.6.1.21). Catalysed by D-alanine transaminase: Bmul_0412.
2-Phenylacetamide <=> Phenylacetic acid. 2-Phenylacetamide + H2O <=> Phenylacetic acid + Ammonia (R02540, EC 3.5.1.4). Catalysed by amidase: Bmul_0183, Bmul_4003, Bmul_5086.
Phenylacetic acid <=> Phenylacetaldehyde. Phenylacetaldehyde + NAD+ + H2O <=> Phenylacetic acid + NADH + H+ (R02536, EC 1.2.1.39). Catalysed by phenylacetaldehyde dehydrogenase: Bmul_3586.
Benzene-1,2,4-triol <=> 2-Maleylacetate. Benzene-1,2,4-triol + Oxygen <=> 2-Maleylacetate (R03891, EC 1.13.11.37). Catalysed by hydroxyquinol 1,2-dioxygenase: Bmul_6070.
Benzene-1,2,4-triol <=> 3-Hydroxy-cis,cis-muconate. Benzene-1,2,4-triol + Oxygen <=> 3-Hydroxy-cis,cis-muconate (R04061, EC 1.13.11.37). Catalysed by hydroxyquinol 1,2-dioxygenase: Bmul_6070.
2,5-Dihydroxybenzoate <=> Maleylpyruvate. 2,5-Dihydroxybenzoate + Oxygen <=> Maleylpyruvate (R02656, EC 1.13.11.4). Catalysed by gentisate 1,2-dioxygenase: Bmul_4442.
3-Fumarylpyruvate <=> Fumarate + Pyruvate. 3-Fumarylpyruvate + H2O <=> Fumarate + Pyruvate (R01085, EC 3.7.1.20). Catalysed by fumarylpyruvate hydrolase: Bmul_4140, Bmul_4441.
L-Phenylalanine <=> N-Acetyl-L-phenylalanine. Acetyl-CoA + L-Phenylalanine <=> CoA + N-Acetyl-L-phenylalanine (R00693, EC 2.3.1.53). Catalysed by L-phenylalanine/L-methionine N-acetyltransferase: Bmul_3272.
L-Phenylalanine <=> 2-Phenylacetamide. L-Phenylalanine + Oxygen <=> 2-Phenylacetamide + CO2 (R00698, EC 1.11.1.21). Catalysed by catalase-peroxidase: Bmul_2660.
L-Phenylalanine <=> L-Tyrosine. Tetrahydrobiopterin + L-Phenylalanine + Oxygen <=> Dihydrobiopterin + L-Tyrosine + H2O (R01795, EC 1.14.16.1). Catalysed by phenylalanine-4-hydroxylase: Bmul_0078.
4-Hydroxyphenylacetaldehyde <=> 4-Hydroxyphenylacetate. 4-Hydroxyphenylacetaldehyde + NAD+ + H2O <=> 4-Hydroxyphenylacetate + NADH + H+ (R02695, EC 1.2.1.39). Catalysed by phenylacetaldehyde dehydrogenase: Bmul_3586.
4-Hydroxyphenylacetate <=> 3,4-Dihydroxyphenylacetate. 4-Hydroxyphenylacetate + Oxygen + NADH + H+ <=> 3,4-Dihydroxyphenylacetate + NAD+ + H2O (R02698, EC 1.14.14.9). Catalysed by flavin reductase (NADH): Bmul_5076, Bmul_5089.
Mandelonitrile <=> Prunasin. Prunasin + H2O <=> Mandelonitrile + D-Glucose (R02558, EC 3.2.1.21). Catalysed by beta-glucosidase: Bmul_4410.
Prunasin <=> Amygdalin. Prunasin + D-Glucose <=> Amygdalin + H2O (R02985, EC 3.2.1.21). Catalysed by beta-glucosidase: Bmul_4410.
Quercetin <=> Isoquercitrin. Isoquercitrin + H2O <=> Quercetin + beta-D-Glucose (R13065, EC 3.2.1.21). Catalysed by beta-glucosidase: Bmul_4410.
Feruloyl-CoA <=> 4-Hydroxy-3-methoxyphenyl-beta-hydroxypropanoyl-CoA. Feruloyl-CoA + H2O <=> 4-Hydroxy-3-methoxyphenyl-beta-hydroxypropanoyl-CoA (R05772, EC 4.1.2.61). Catalysed by feruloyl-CoA hydratase/lyase: Bmul_3210.
4-Hydroxy-3-methoxyphenyl-beta-hydroxypropanoyl-CoA <=> 4-Hydroxy-3-methoxy-benzaldehyde. 4-Hydroxy-3-methoxyphenyl-beta-hydroxypropanoyl-CoA <=> 4-Hydroxy-3-methoxy-benzaldehyde + Acetyl-CoA (R05773, EC 4.1.2.61). Catalysed by feruloyl-CoA hydratase/lyase: Bmul_3210.
4-Hydroxy-3-methoxy-benzaldehyde <=> Vanillate. 4-Hydroxy-3-methoxy-benzaldehyde + NAD+ + H2O <=> Vanillate + NADH + H+ (R05699, EC 1.2.1.67). Catalysed by vanillin dehydrogenase: Bmul_3211.
Ferulate <=> Feruloyl-CoA. Ferulate + CoA + ATP <=> Feruloyl-CoA + Products of ATP breakdown (R05744, EC 6.2.1.34). Catalysed by trans-feruloyl-CoA synthase: Bmul_3212.
4-Coumaryl alcohol <=> p-Hydroxyphenyl lignin (R04007, EC 1.11.1.21). Catalysed by catalase-peroxidase: Bmul_2660.
Coniferyl alcohol <=> Guaiacyl lignin (R02596, EC 1.11.1.21). Catalysed by catalase-peroxidase: Bmul_2660.
Sinapyl alcohol <=> Syringyl lignin (R03919, EC 1.11.1.21). Catalysed by catalase-peroxidase: Bmul_2660.
Itaconate <=> Itaconyl-CoA. ATP + Itaconate + CoA <=> ADP + Orthophosphate + Itaconyl-CoA (R02404, EC 6.2.1.5). Catalysed by succinyl-CoA synthetase alpha subunit: Bmul_0654; succinyl-CoA synthetase beta subunit: Bmul_0653.
Glycerone phosphate <=> Methylglyoxal. Glycerone phosphate <=> Methylglyoxal + Orthophosphate (R01016, EC 4.2.3.3). Catalysed by methylglyoxal synthase: Bmul_0987.
2-Deoxy-5-keto-D-gluconic acid 6-phosphate <=> 2-Deoxy-5-keto-D-gluconic acid. 2-Deoxy-5-keto-D-gluconic acid + ATP <=> 2-Deoxy-5-keto-D-gluconic acid 6-phosphate + ADP (R05661, EC 2.7.1.92). Catalysed by 5-dehydro-2-deoxygluconokinase: Bmul_1892.
D-Ribulose 5-phosphate <=> D-Ribulose. ATP + D-Ribulose <=> ADP + D-Ribulose 5-phosphate (R01526, EC 2.7.1.16). Catalysed by ribulokinase: Bmul_3787.
GTP <=> Guanosine 3'-diphosphate 5'-triphosphate. ATP + GTP <=> AMP + Guanosine 3'-diphosphate 5'-triphosphate (R00429, EC 2.7.6.5). Catalysed by GTP pyrophosphokinase: Bmul_1780; GTP diphosphokinase / guanosine-3',5'-bis(diphosphate) 3'-diphosphatase: Bmul_2399, Bmul_5339.
Guanosine 3'-diphosphate 5'-triphosphate <=> Guanosine 3',5'-bis(diphosphate). Guanosine 3'-diphosphate 5'-triphosphate + H2O <=> Guanosine 3',5'-bis(diphosphate) + Orthophosphate (R03409, EC 3.6.1.11, 3.6.1.40). Catalysed by exopolyphosphatase / guanosine-5'-triphosphate,3'-diphosphate pyrophosphatase: Bmul_2012.
Guanosine 3',5'-bis(diphosphate) <=> GDP. Guanosine 3',5'-bis(diphosphate) + H2O <=> GDP + Diphosphate (R00336, EC 3.1.7.2). Catalysed by GTP diphosphokinase / guanosine-3',5'-bis(diphosphate) 3'-diphosphatase: Bmul_2399, Bmul_5339.
GDP <=> GTP. GTP + Pyruvate <=> GDP + Phosphoenolpyruvate (R00430, EC 2.7.1.40). Catalysed by pyruvate kinase: Bmul_0671.
Guanine <=> GMP. GMP + Diphosphate <=> Guanine + 5-Phospho-alpha-D-ribose 1-diphosphate (R01229, EC 2.4.2.8). Catalysed by hypoxanthine phosphoribosyltransferase: Bmul_2794.
Xanthine <=> Xanthosine 5'-phosphate. Xanthosine 5'-phosphate + Diphosphate <=> Xanthine + 5-Phospho-alpha-D-ribose 1-diphosphate (R02142, EC 2.4.2.8). Catalysed by hypoxanthine phosphoribosyltransferase: Bmul_2794.
Xanthosine 5'-phosphate <=> Xanthosine. Xanthosine 5'-phosphate + H2O <=> Xanthosine + Orthophosphate (R02719, EC 3.1.3.5). Catalysed by 5'/3'-nucleotidase: Bmul_1450, Bmul_5232.
Xanthosine <=> Xanthine. Xanthosine + Orthophosphate <=> Xanthine + alpha-D-Ribose 1-phosphate (R02297, EC 2.4.2.1). Catalysed by purine/pyrimidine-nucleoside phosphorylase: Bmul_4104.
dGTP <=> dGMP. dGTP + H2O <=> dGMP + Diphosphate (R01855, EC 3.6.1.-). Catalysed by XTP/dITP diphosphohydrolase: Bmul_2404.
dGTP <=> Deoxyguanosine. dGTP + H2O <=> Deoxyguanosine + Triphosphate (R01856, EC 3.1.5.1). Catalysed by dGTPase: Bmul_0297.
Deoxyguanosine <=> dGMP. dGMP + H2O <=> Deoxyguanosine + Orthophosphate (R01968, EC 3.1.3.5). Catalysed by 5'/3'-nucleotidase: Bmul_1450, Bmul_5232.
Dihydrofolate <=> Folate. Dihydrofolate + NAD+ <=> Folate + NADH + H+ (R02235, EC 1.5.1.3). Catalysed by dihydrofolate reductase: Bmul_2221.
Folate <=> Tetrahydrofolate. Tetrahydrofolate + 2 NAD+ <=> Folate + 2 NADH + 2 H+ (R00937, EC 1.5.1.3). Catalysed by dihydrofolate reductase: Bmul_2221.
